modelPP_Hemoglobin (edkerk/pcSecYeastSpecies): Reactions with no subsystem (part 23 of 115)
Organism: Komagataella phaffii GS115
18080 reactions and 849 genes.

4408. PAS chr1-1 0420 M8 GLNG Golgi N linked glycosylation I sec Och1p complex
   GDP-D-mannose + PAS_chr1-1_0420_M8 => GDP + PAS_chr1-1_0420_M8_GNG_G1  (Golgi)

4409. PAS chr1-1 0420 M8 GLNG Golgi N linked glycosylation II sec MPOLI complex
   1.8 GDP-D-mannose + PAS_chr1-1_0420_M8_GNG_G1 => 1.8 GDP + PAS_chr1-1_0420_M8_GNG_G2  (Golgi)

4410. PAS chr1-1 0420 M8 GLNG Golgi N linked glycosylation III sec MPoLII complex
   6 GDP-D-mannose + PAS_chr1-1_0420_M8_GNG_G2 => 6 GDP + PAS_chr1-1_0420_M8_GNG_G3  (Golgi)

4411. PAS chr1-1 0420 M8 GLNG Golgi N linked glycosylation II sec Mnn2pA complex
   0.2 GDP-D-mannose + PAS_chr1-1_0420_M8_GNG_G3 => 0.2 GDP + PAS_chr1-1_0420_M8_GNG_G4  (Golgi)

4412. PAS_chr1-1_0420_M8_GNG_G4 Mature
   PAS_chr1-1_0420_M8_GNG_G4 => PAS_chr1-1_0420_M8_GNG_G4_mature  (Golgi)

4413. PAS chr1-1 0420 M8 GLNG Golgi N linked glycosylation II sec Mnn2pB complex
   0.2 GDP-D-mannose + PAS_chr1-1_0420_M8_GNG_G3 => 0.2 GDP + PAS_chr1-1_0420_M8_GNG_G4  (Golgi)

4414. PAS chr1-1 0420 M8 GLNG Golgi N linked glycosylation II sec Mnn2pC complex
   0.2 GDP-D-mannose + PAS_chr1-1_0420_M8_GNG_G3 => 0.2 GDP + PAS_chr1-1_0420_M8_GNG_G4  (Golgi)

4415. PAS_chr1-1_0428_degradation_misfolding_c
   PAS_chr1-1_0428_misfolding => PAS_chr1-1_0428_subunit  (cytoplasm)

4416. r_PAS_chr1-1_0428_subunit_degradation
   1415 H2O + 1415 ATP + PAS_chr1-1_0428_subunit => 1415 H+ + 1415 Phosphate + 34 L-Glutamine + 57 L-Glutamate + 1415 ADP + 36 L-Methionine + 80 L-Serine + 85 L-Alanine + 73 L-Aspartate + 66 Glycine + 47 L-Asparagine + 43 L-Arginine + 16 L-Tryptophan + 51 L-Phenylalanine + 62 L-Lysine + 28 L-Tyrosine + 60 L-Threonine + 18 L-Cysteine + 85 L-Leucine + 20 L-Histidine + 108 L-Valine + 47 L-Proline + 74 L-Isoleucine  (cytoplasm)

4417. PAS chr1-1 0428 M8 GLNG Golgi N linked glycosylation I sec Och1p complex
   2 GDP-D-mannose + PAS_chr1-1_0428_M8 => 2 GDP + PAS_chr1-1_0428_M8_GNG_G1  (Golgi)

4418. PAS chr1-1 0428 M8 GLNG Golgi N linked glycosylation II sec MPOLI complex
   3.6 GDP-D-mannose + PAS_chr1-1_0428_M8_GNG_G1 => 3.6 GDP + PAS_chr1-1_0428_M8_GNG_G2  (Golgi)

4419. PAS chr1-1 0428 M8 GLNG Golgi N linked glycosylation III sec MPoLII complex
   12 GDP-D-mannose + PAS_chr1-1_0428_M8_GNG_G2 => 12 GDP + PAS_chr1-1_0428_M8_GNG_G3  (Golgi)

4420. PAS chr1-1 0428 M8 GLNG Golgi N linked glycosylation II sec Mnn2pA complex
   0.4 GDP-D-mannose + PAS_chr1-1_0428_M8_GNG_G3 => 0.4 GDP + PAS_chr1-1_0428_M8_GNG_G4  (Golgi)

4421. PAS_chr1-1_0428_M8_GNG_G4 Mature
   PAS_chr1-1_0428_M8_GNG_G4 => PAS_chr1-1_0428_M8_GNG_G4_mature  (Golgi)

4422. PAS chr1-1 0428 M8 GLNG Golgi N linked glycosylation II sec Mnn2pB complex
   0.4 GDP-D-mannose + PAS_chr1-1_0428_M8_GNG_G3 => 0.4 GDP + PAS_chr1-1_0428_M8_GNG_G4  (Golgi)

4423. PAS chr1-1 0428 M8 GLNG Golgi N linked glycosylation II sec Mnn2pC complex
   0.4 GDP-D-mannose + PAS_chr1-1_0428_M8_GNG_G3 => 0.4 GDP + PAS_chr1-1_0428_M8_GNG_G4  (Golgi)

4424. PAS_chr1-1_0432 folding into m
   PAS_chr1-1_0432_peptide => PAS_chr1-1_0432_folding  (mitochondrion)

4425. PAS_chr1-1_0432 Misfolding
   PAS_chr1-1_0432_folding => PAS_chr1-1_0432_misfolding  (mitochondrion)

4426. PAS_chr1-1_0432 Misfolding
   PAS_chr1-1_0432_misfolding => PAS_chr1-1_0432_subunit  (mitochondrion)

4427. PAS_chr1-1_0447_DSB_PDI_BIP_NEFS_complex Formation of folding complex with Kar2ATP and disulfide bond formation
   9.175 ATP + 9.175 H2O + PAS_chr1-1_0447 => 9.175 ADP + 9.175 Phosphate + 9.175 H+ + PAS_chr1-1_0447_Kar2ATPcplx  (endoplasmic reticulum)

4428. PAS_chr1-1_0447_degradation_misfolding_c
   PAS_chr1-1_0447_misfolding => PAS_chr1-1_0447_subunit  (cytoplasm)

4429. r_PAS_chr1-1_0447_subunit_degradation
   477 H2O + 477 ATP + PAS_chr1-1_0447_subunit => 477 H+ + 477 Phosphate + 9 L-Glutamine + 27 L-Glutamate + 477 ADP + 2 L-Methionine + 21 L-Serine + 29 L-Alanine + 25 L-Aspartate + 23 Glycine + 13 L-Asparagine + 16 L-Arginine + 5 L-Tryptophan + 19 L-Phenylalanine + 26 L-Lysine + 8 L-Tyrosine + 21 L-Threonine + 3 L-Cysteine + 36 L-Leucine + 10 L-Histidine + 26 L-Valine + 26 L-Proline + 23 L-Isoleucine  (cytoplasm)

4430. PAS chr1-1 0447 DSB OG M1 M8 GLNG Golgi N linked glycosylation I sec Och1p complex
   GDP-D-mannose + PAS_chr1-1_0447_DSB_OG_M1_M8 => GDP + PAS_chr1-1_0447_DSB_OG_M1_M8_GNG_G1  (Golgi)

4431. PAS chr1-1 0447 DSB OG M1 M8 GLNG Golgi N linked glycosylation II sec MPOLI complex
   1.8 GDP-D-mannose + PAS_chr1-1_0447_DSB_OG_M1_M8_GNG_G1 => 1.8 GDP + PAS_chr1-1_0447_DSB_OG_M1_M8_GNG_G2  (Golgi)

4432. PAS chr1-1 0447 DSB OG M1 M8 GLNG Golgi N linked glycosylation III sec MPoLII complex
   6 GDP-D-mannose + PAS_chr1-1_0447_DSB_OG_M1_M8_GNG_G2 => 6 GDP + PAS_chr1-1_0447_DSB_OG_M1_M8_GNG_G3  (Golgi)

4433. PAS chr1-1 0447 DSB OG M1 M8 GLNG Golgi N linked glycosylation II sec Mnn2pA complex
   0.2 GDP-D-mannose + PAS_chr1-1_0447_DSB_OG_M1_M8_GNG_G3 => 0.2 GDP + PAS_chr1-1_0447_DSB_OG_M1_M8_GNG_G4  (Golgi)

4434. PAS chr1-1 0447 DSB OG M1 M8 GNG G4 GLOG Golgi O linked manosylation I sec KTR complex
   4 GDP-D-mannose + PAS_chr1-1_0447_DSB_OG_M1_M8_GNG_G4 => 4 GDP + PAS_chr1-1_0447_DSB_OG_M1_M8_GNG_G4_GOG_G1  (Golgi)

4435. PAS_chr1-1_0447_DSB_OG_M1_M8_GNG_G4_GOG_G1 Mature
   PAS_chr1-1_0447_DSB_OG_M1_M8_GNG_G4_GOG_G1 => PAS_chr1-1_0447_DSB_OG_M1_M8_GNG_G4_GOG_G1_mature  (Golgi)

4436. PAS chr1-1 0447 DSB OG M1 M8 GLNG Golgi N linked glycosylation II sec Mnn2pB complex
   0.2 GDP-D-mannose + PAS_chr1-1_0447_DSB_OG_M1_M8_GNG_G3 => 0.2 GDP + PAS_chr1-1_0447_DSB_OG_M1_M8_GNG_G4  (Golgi)

4437. PAS chr1-1 0447 DSB OG M1 M8 GLNG Golgi N linked glycosylation II sec Mnn2pC complex
   0.2 GDP-D-mannose + PAS_chr1-1_0447_DSB_OG_M1_M8_GNG_G3 => 0.2 GDP + PAS_chr1-1_0447_DSB_OG_M1_M8_GNG_G4  (Golgi)

4438. PAS chr1-1 0459 GPI G6 ERAD sec Dsk2p Rad23p Uba1p complex
   PAS_chr1-1_0459_GPI_G6_misf_G6 => PAS_chr1-1_0459_misfolding  (cytoplasm)

4439. PAS_chr1-1_0459_degradation_misfolding_c
   PAS_chr1-1_0459_misfolding => PAS_chr1-1_0459_subunit  (cytoplasm)

4440. r_PAS_chr1-1_0459_subunit_degradation
   310 H2O + 310 ATP + PAS_chr1-1_0459_subunit => 310 H+ + 310 Phosphate + 7 L-Glutamine + 17 L-Glutamate + 310 ADP + 3 L-Methionine + 14 L-Serine + 19 L-Alanine + 14 L-Aspartate + 17 Glycine + 7 L-Asparagine + 11 L-Arginine + 2 L-Tryptophan + 17 L-Phenylalanine + 16 L-Lysine + 6 L-Tyrosine + 9 L-Threonine + L-Cysteine + 32 L-Leucine + 2 L-Histidine + 26 L-Valine + 9 L-Proline + 11 L-Isoleucine  (cytoplasm)

4441. PAS_chr1-1_0459_GPI_G6 Mature
   PAS_chr1-1_0459_GPI_G6 => PAS_chr1-1_0459_GPI_G6_mature  (Golgi)

4442. PAS_chr1-1_0459_GPI_G6_mature_GLER3_final demand
   PAS_chr1-1_0459_mature => PAS_chr1-1_0459_folding  (endoplasmic reticulum)

4443. PAS_chr1-1_0475 folding into m
   PAS_chr1-1_0475_peptide => PAS_chr1-1_0475_folding  (mitochondrion)

4444. PAS_chr1-1_0475 Misfolding
   PAS_chr1-1_0475_folding => PAS_chr1-1_0475_misfolding  (mitochondrion)

4445. PAS_chr1-1_0475 Misfolding
   PAS_chr1-1_0475_misfolding => PAS_chr1-1_0475_subunit  (mitochondrion)

4446. PAS_chr1-1_0484 folding into m
   PAS_chr1-1_0484_peptide => PAS_chr1-1_0484_folding  (mitochondrion)

4447. PAS_chr1-1_0484 Misfolding
   PAS_chr1-1_0484_folding => PAS_chr1-1_0484_misfolding  (mitochondrion)

4448. PAS_chr1-1_0484 Misfolding
   PAS_chr1-1_0484_misfolding => PAS_chr1-1_0484_subunit  (mitochondrion)

4449. PAS_chr1-1_0498_degradation_misfolding_c
   PAS_chr1-1_0498_misfolding => PAS_chr1-1_0498_subunit  (cytoplasm)

4450. r_PAS_chr1-1_0498_subunit_degradation
   332 H2O + 332 ATP + PAS_chr1-1_0498_subunit => 332 H+ + 332 Phosphate + 9 L-Glutamine + 6 L-Glutamate + 332 ADP + 2 L-Methionine + 18 L-Serine + 18 L-Alanine + 10 L-Aspartate + 19 Glycine + 7 L-Asparagine + 10 L-Arginine + 8 L-Tryptophan + 19 L-Phenylalanine + 14 L-Lysine + 10 L-Tyrosine + 17 L-Threonine + 8 L-Cysteine + 30 L-Leucine + 5 L-Histidine + 16 L-Valine + 18 L-Proline + 13 L-Isoleucine  (cytoplasm)

4451. PAS chr1-1 0498 OG M1 GLOG Golgi O linked manosylation I sec KTR complex
   2 GDP-D-mannose + PAS_chr1-1_0498_OG_M1 => 2 GDP + PAS_chr1-1_0498_OG_M1_GOG_G1  (Golgi)

4452. PAS_chr1-1_0498_OG_M1_GOG_G1 Mature
   PAS_chr1-1_0498_OG_M1_GOG_G1 => PAS_chr1-1_0498_OG_M1_GOG_G1_mature  (Golgi)

4453. PAS_chr1-3_0024 folding into m
   PAS_chr1-3_0024_peptide => PAS_chr1-3_0024_folding  (mitochondrion)

4454. PAS_chr1-3_0024 Misfolding
   PAS_chr1-3_0024_folding => PAS_chr1-3_0024_misfolding  (mitochondrion)

4455. PAS_chr1-3_0024 Misfolding
   PAS_chr1-3_0024_misfolding => PAS_chr1-3_0024_subunit  (mitochondrion)

4456. PAS_chr1-3_0052 folding into m
   PAS_chr1-3_0052_peptide => PAS_chr1-3_0052_folding  (mitochondrion)

4457. PAS_chr1-3_0052 Misfolding
   PAS_chr1-3_0052_folding => PAS_chr1-3_0052_misfolding  (mitochondrion)

4458. PAS_chr1-3_0052 Misfolding
   PAS_chr1-3_0052_misfolding => PAS_chr1-3_0052_subunit  (mitochondrion)

4459. PAS_chr1-3_0066_degradation_misfolding_c
   PAS_chr1-3_0066_misfolding => PAS_chr1-3_0066_subunit  (cytoplasm)

4460. r_PAS_chr1-3_0066_subunit_degradation
   1110 H2O + 1110 ATP + PAS_chr1-3_0066_subunit => 1110 H+ + 1110 Phosphate + 37 L-Glutamine + 47 L-Glutamate + 1110 ADP + 23 L-Methionine + 70 L-Serine + 39 L-Alanine + 48 L-Aspartate + 50 Glycine + 48 L-Asparagine + 36 L-Arginine + 13 L-Tryptophan + 58 L-Phenylalanine + 36 L-Lysine + 34 L-Tyrosine + 49 L-Threonine + 7 L-Cysteine + 96 L-Leucine + 21 L-Histidine + 59 L-Valine + 21 L-Proline + 63 L-Isoleucine  (cytoplasm)

4461. PAS chr1-3 0066 M8 GLNG Golgi N linked glycosylation I sec Och1p complex
   2 GDP-D-mannose + PAS_chr1-3_0066_M8 => 2 GDP + PAS_chr1-3_0066_M8_GNG_G1  (Golgi)

4462. PAS chr1-3 0066 M8 GLNG Golgi N linked glycosylation II sec MPOLI complex
   3.6 GDP-D-mannose + PAS_chr1-3_0066_M8_GNG_G1 => 3.6 GDP + PAS_chr1-3_0066_M8_GNG_G2  (Golgi)

4463. PAS chr1-3 0066 M8 GLNG Golgi N linked glycosylation III sec MPoLII complex
   12 GDP-D-mannose + PAS_chr1-3_0066_M8_GNG_G2 => 12 GDP + PAS_chr1-3_0066_M8_GNG_G3  (Golgi)

4464. PAS chr1-3 0066 M8 GLNG Golgi N linked glycosylation II sec Mnn2pA complex
   0.4 GDP-D-mannose + PAS_chr1-3_0066_M8_GNG_G3 => 0.4 GDP + PAS_chr1-3_0066_M8_GNG_G4  (Golgi)

4465. PAS_chr1-3_0066_M8_GNG_G4 Mature
   PAS_chr1-3_0066_M8_GNG_G4 => PAS_chr1-3_0066_M8_GNG_G4_mature  (Golgi)

4466. PAS chr1-3 0066 M8 GLNG Golgi N linked glycosylation II sec Mnn2pB complex
   0.4 GDP-D-mannose + PAS_chr1-3_0066_M8_GNG_G3 => 0.4 GDP + PAS_chr1-3_0066_M8_GNG_G4  (Golgi)

4467. PAS chr1-3 0066 M8 GLNG Golgi N linked glycosylation II sec Mnn2pC complex
   0.4 GDP-D-mannose + PAS_chr1-3_0066_M8_GNG_G3 => 0.4 GDP + PAS_chr1-3_0066_M8_GNG_G4  (Golgi)

4468. PAS_chr1-3_0070 folding into m
   PAS_chr1-3_0070_peptide => PAS_chr1-3_0070_folding  (mitochondrion)

4469. PAS_chr1-3_0070 Misfolding
   PAS_chr1-3_0070_folding => PAS_chr1-3_0070_misfolding  (mitochondrion)

4470. PAS_chr1-3_0070 Misfolding
   PAS_chr1-3_0070_misfolding => PAS_chr1-3_0070_subunit  (mitochondrion)

4471. PAS chr1-3 0081 ERAD misfold sec Kar2p complex
   17 ATP + 17 H2O + PAS_chr1-3_0081 => 17 ADP + 17 Phosphate + 17 H+ + PAS_chr1-3_0081_misf  (endoplasmic reticulum)

4472. PAS_chr1-3_0081_ERAD2B
   PAS_chr1-3_0081_misf => PAS_chr1-3_0081_misf_G1  (endoplasmic reticulum)

4473. PAS_chr1-3_0081_ER no real function3
   PAS_chr1-3_0081_misf_G1 => PAS_chr1-3_0081_misf_G2  (endoplasmic reticulum)

4474. PAS_chr1-3_0081_ER no real function4
   PAS_chr1-3_0081_misf_G2 => PAS_chr1-3_0081_misf_G3  (endoplasmic reticulum)

4475. PAS chr1-3 0081 GPImisfoldII
   PAS_chr1-3_0081_misf_G3 => PAS_chr1-3_0081_misf_G4  (endoplasmic reticulum)

4476. PAS chr1-3 0081 sec Ubc6p Ubc7p Hrd1p Hrd3p Der1p complex
   PAS_chr1-3_0081_misf_G4 => PAS_chr1-3_0081_misf_G5  (endoplasmic reticulum)

4477. PAS_chr1-3_0081_ERADM2_sec_Ubc6p_Ubc7p_Doa10p_complex
   PAS_chr1-3_0081_misf_G4 => PAS_chr1-3_0081_misf_G5  (endoplasmic reticulum)

4478. PAS_chr1-3_0081_cycle_accumulation
   PAS_chr1-3_0081_misf => PAS_chr1-3_0081_misf2  (endoplasmic reticulum)

4479. PAS chr1-3 0081 cycle accumulation sec acc kar2p complex
   170 ATP + 170 H2O + PAS_chr1-3_0081_misf2 => 170 ADP + 170 Phosphate + 170 H+ + PAS_chr1-3_0081_misfolding_acc  (endoplasmic reticulum)

4480. PAS chr1-3 0081 ERAD sec Dsk2p Rad23p Uba1p complex
   PAS_chr1-3_0081_misf_G6 => PAS_chr1-3_0081_misfolding  (cytoplasm)

4481. PAS_chr1-3_0081_degradation_misfolding_c
   PAS_chr1-3_0081_misfolding => PAS_chr1-3_0081_subunit  (cytoplasm)

4482. r_PAS_chr1-3_0081_subunit_degradation
   859 H2O + 859 ATP + PAS_chr1-3_0081_subunit => 859 H+ + 859 Phosphate + 21 L-Glutamine + 48 L-Glutamate + 859 ADP + 13 L-Methionine + 51 L-Serine + 50 L-Alanine + 22 L-Aspartate + 36 Glycine + 22 L-Asparagine + 35 L-Arginine + 3 L-Tryptophan + 29 L-Phenylalanine + 51 L-Lysine + 21 L-Tyrosine + 43 L-Threonine + 8 L-Cysteine + 71 L-Leucine + 11 L-Histidine + 47 L-Valine + 33 L-Proline + 47 L-Isoleucine  (cytoplasm)

4483. PAS_chr1-3_0081_COPII_TransM_ERGL1B_sec_Sec12p_Sar1p_Sec23p_Sec24p_Bet1p_Bos1p_complex Pre budding complex forming for soluble proteins
   H2O + GTP + PAS_chr1-3_0081 => Phosphate + H+ + GDP + PAS_chr1-3_0081_COP_coated  (endoplasmic reticulum)

4484. PAS_chr1-3_0081_COPII_TransM_ERGL1B_sec_Sec12p_Sar1p_Shl23p_Lst1p_Bet1p_Bos1p_complex Pre budding complex forming for soluble proteins
   H2O + GTP + PAS_chr1-3_0081 => Phosphate + H+ + GDP + PAS_chr1-3_0081_COP_coated  (endoplasmic reticulum)

4485. PAS_chr1-3_0081 Mature
   PAS_chr1-3_0081 => PAS_chr1-3_0081_mature  (Golgi)

4486. PAS_chr1-3_0083 folding into n
   PAS_chr1-3_0083_peptide => PAS_chr1-3_0083_folding  (nucleus)

4487. DNA_no_1_fwd_complex_formation
   PAS_chr3_0765_folding [nucleus] + PAS_chr3_0703_folding [mitochondrion] + PAS_chr2-1_0868_folding [nucleus] + PAS_chr2-1_0163_folding [nucleus] + PAS_chr2-1_0100_folding [nucleus] + PAS_chr2-1_0697_folding [nucleus] + PAS_chr2-2_0349_folding [nucleus] + PAS_chr1-4_0703_folding [nucleus] + PAS_chr4_0229_folding [nucleus] + PAS_chr1-3_0083_folding [nucleus] => DNA_no_1_fwd_complex [cytoplasm]

4488. PAS_chr1-3_0083 Misfolding
   PAS_chr1-3_0083_folding => PAS_chr1-3_0083_misfolding  (nucleus)

4489. PAS_chr1-3_0083 Misfolding
   PAS_chr1-3_0083_misfolding => PAS_chr1-3_0083_subunit  (nucleus)

4490. PAS_chr1-3_0094 folding into m
   PAS_chr1-3_0094_peptide => PAS_chr1-3_0094_folding  (mitochondrion)

4491. PAS_chr1-3_0094 Misfolding
   PAS_chr1-3_0094_folding => PAS_chr1-3_0094_misfolding  (mitochondrion)

4492. PAS_chr1-3_0094 Misfolding
   PAS_chr1-3_0094_misfolding => PAS_chr1-3_0094_subunit  (mitochondrion)

4493. PAS_chr1-3_0104 folding into m
   PAS_chr1-3_0104_peptide => PAS_chr1-3_0104_folding  (mitochondrion)

4494. PAS_chr1-3_0104 Misfolding
   PAS_chr1-3_0104_folding => PAS_chr1-3_0104_misfolding  (mitochondrion)

4495. PAS_chr1-3_0104 Misfolding
   PAS_chr1-3_0104_misfolding => PAS_chr1-3_0104_subunit  (mitochondrion)

4496. PAS chr1-3 0117 ERAD misfold sec Kar2p complex
   2 ATP + 2 H2O + PAS_chr1-3_0117 => 2 ADP + 2 Phosphate + 2 H+ + PAS_chr1-3_0117_misf  (endoplasmic reticulum)

4497. PAS_chr1-3_0117_ERAD2B
   PAS_chr1-3_0117_misf => PAS_chr1-3_0117_misf_G1  (endoplasmic reticulum)

4498. PAS_chr1-3_0117_ER no real function3
   PAS_chr1-3_0117_misf_G1 => PAS_chr1-3_0117_misf_G2  (endoplasmic reticulum)

4499. PAS_chr1-3_0117_ER no real function4
   PAS_chr1-3_0117_misf_G2 => PAS_chr1-3_0117_misf_G3  (endoplasmic reticulum)

4500. PAS chr1-3 0117 GPImisfoldII
   PAS_chr1-3_0117_misf_G3 => PAS_chr1-3_0117_misf_G4  (endoplasmic reticulum)

4501. PAS_chr1-3_0117_Survaliancecplx formation of misfoled protein_Yos9p_Hrd3p_Hrd1p_Usa1p_Der1p
   PAS_chr1-3_0117_misf_G4 => PAS_chr1-3_0117_misf_G5  (endoplasmic reticulum)

4502. PAS_chr1-3_0117_cycle_accumulation
   PAS_chr1-3_0117_misf => PAS_chr1-3_0117_misf2  (endoplasmic reticulum)

4503. PAS chr1-3 0117 cycle accumulation sec acc kar2p complex
   20 ATP + 20 H2O + PAS_chr1-3_0117_misf2 => 20 ADP + 20 Phosphate + 20 H+ + PAS_chr1-3_0117_misfolding_acc  (endoplasmic reticulum)

4504. PAS chr1-3 0117 ERAD sec Dsk2p Rad23p Uba1p complex
   PAS_chr1-3_0117_misf_G6 => PAS_chr1-3_0117_misfolding  (cytoplasm)

4505. PAS_chr1-3_0117_degradation_misfolding_c
   PAS_chr1-3_0117_misfolding => PAS_chr1-3_0117_subunit  (cytoplasm)

4506. r_PAS_chr1-3_0117_subunit_degradation
   75 H2O + 75 ATP + PAS_chr1-3_0117_subunit => 75 H+ + 75 Phosphate + L-Glutamate + 75 ADP + 3 L-Methionine + L-Serine + 6 L-Alanine + 5 L-Aspartate + 3 Glycine + 2 L-Asparagine + 5 L-Arginine + 3 L-Phenylalanine + 2 L-Lysine + 4 L-Tyrosine + 4 L-Threonine + 6 L-Leucine + 3 L-Histidine + 3 L-Valine + 7 L-Proline + L-Isoleucine  (cytoplasm)

4507. PAS_chr1-3_0117_COPII_TransM_ERGL1B_sec_Sec12p_Sar1p_Sec23p_Sec24p_Bet1p_Bos1p_complex Pre budding complex forming for soluble proteins
   H2O + GTP + PAS_chr1-3_0117 => Phosphate + H+ + GDP + PAS_chr1-3_0117_COP_coated  (endoplasmic reticulum)

4508. PAS_chr1-3_0117_COPII_TransM_ERGL1B_sec_Sec12p_Sar1p_Shl23p_Lst1p_Bet1p_Bos1p_complex Pre budding complex forming for soluble proteins
   H2O + GTP + PAS_chr1-3_0117 => Phosphate + H+ + GDP + PAS_chr1-3_0117_COP_coated  (endoplasmic reticulum)

4509. PAS_chr1-3_0117 Mature
   PAS_chr1-3_0117 => PAS_chr1-3_0117_mature  (Golgi)

4510. PAS_chr1-3_0138_degradation_misfolding_c
   PAS_chr1-3_0138_misfolding => PAS_chr1-3_0138_subunit  (cytoplasm)

4511. r_PAS_chr1-3_0138_subunit_degradation
   494 H2O + 494 ATP + PAS_chr1-3_0138_subunit => 494 H+ + 494 Phosphate + 16 L-Glutamine + 27 L-Glutamate + 494 ADP + 13 L-Methionine + 33 L-Serine + 13 L-Alanine + 32 L-Aspartate + 22 Glycine + 18 L-Asparagine + 17 L-Arginine + 6 L-Tryptophan + 26 L-Phenylalanine + 25 L-Lysine + 23 L-Tyrosine + 16 L-Threonine + 7 L-Cysteine + 28 L-Leucine + 8 L-Histidine + 18 L-Valine + 13 L-Proline + 20 L-Isoleucine  (cytoplasm)

4512. PAS chr1-3 0138 M8 GLNG Golgi N linked glycosylation I sec Och1p complex
   2 GDP-D-mannose + PAS_chr1-3_0138_M8 => 2 GDP + PAS_chr1-3_0138_M8_GNG_G1  (Golgi)

4513. PAS chr1-3 0138 M8 GLNG Golgi N linked glycosylation II sec MPOLI complex
   3.6 GDP-D-mannose + PAS_chr1-3_0138_M8_GNG_G1 => 3.6 GDP + PAS_chr1-3_0138_M8_GNG_G2  (Golgi)

4514. PAS chr1-3 0138 M8 GLNG Golgi N linked glycosylation III sec MPoLII complex
   12 GDP-D-mannose + PAS_chr1-3_0138_M8_GNG_G2 => 12 GDP + PAS_chr1-3_0138_M8_GNG_G3  (Golgi)

4515. PAS chr1-3 0138 M8 GLNG Golgi N linked glycosylation II sec Mnn2pA complex
   0.4 GDP-D-mannose + PAS_chr1-3_0138_M8_GNG_G3 => 0.4 GDP + PAS_chr1-3_0138_M8_GNG_G4  (Golgi)

4516. PAS_chr1-3_0138_M8_GNG_G4 Mature
   PAS_chr1-3_0138_M8_GNG_G4 => PAS_chr1-3_0138_M8_GNG_G4_mature  (Golgi)

4517. PAS chr1-3 0138 M8 GLNG Golgi N linked glycosylation II sec Mnn2pB complex
   0.4 GDP-D-mannose + PAS_chr1-3_0138_M8_GNG_G3 => 0.4 GDP + PAS_chr1-3_0138_M8_GNG_G4  (Golgi)

4518. PAS chr1-3 0138 M8 GLNG Golgi N linked glycosylation II sec Mnn2pC complex
   0.4 GDP-D-mannose + PAS_chr1-3_0138_M8_GNG_G3 => 0.4 GDP + PAS_chr1-3_0138_M8_GNG_G4  (Golgi)

4519. PAS_chr1-3_0153_degradation_misfolding_c
   PAS_chr1-3_0153_misfolding => PAS_chr1-3_0153_subunit  (cytoplasm)

4520. r_PAS_chr1-3_0153_subunit_degradation
   633 H2O + 633 ATP + PAS_chr1-3_0153_subunit => 633 H+ + 633 Phosphate + 9 L-Glutamine + 16 L-Glutamate + 633 ADP + 13 L-Methionine + 41 L-Serine + 25 L-Alanine + 10 L-Aspartate + 47 Glycine + 22 L-Asparagine + 20 L-Arginine + 10 L-Tryptophan + 37 L-Phenylalanine + 12 L-Lysine + 22 L-Tyrosine + 29 L-Threonine + 10 L-Cysteine + 61 L-Leucine + 6 L-Histidine + 32 L-Valine + 18 L-Proline + 48 L-Isoleucine  (cytoplasm)

4521. PAS chr1-3 0153 M8 GLNG Golgi N linked glycosylation I sec Och1p complex
   2 GDP-D-mannose + PAS_chr1-3_0153_M8 => 2 GDP + PAS_chr1-3_0153_M8_GNG_G1  (Golgi)

4522. PAS chr1-3 0153 M8 GLNG Golgi N linked glycosylation II sec MPOLI complex
   3.6 GDP-D-mannose + PAS_chr1-3_0153_M8_GNG_G1 => 3.6 GDP + PAS_chr1-3_0153_M8_GNG_G2  (Golgi)

4523. PAS chr1-3 0153 M8 GLNG Golgi N linked glycosylation III sec MPoLII complex
   12 GDP-D-mannose + PAS_chr1-3_0153_M8_GNG_G2 => 12 GDP + PAS_chr1-3_0153_M8_GNG_G3  (Golgi)

4524. PAS chr1-3 0153 M8 GLNG Golgi N linked glycosylation II sec Mnn2pA complex
   0.4 GDP-D-mannose + PAS_chr1-3_0153_M8_GNG_G3 => 0.4 GDP + PAS_chr1-3_0153_M8_GNG_G4  (Golgi)

4525. PAS_chr1-3_0153_M8_GNG_G4 Mature
   PAS_chr1-3_0153_M8_GNG_G4 => PAS_chr1-3_0153_M8_GNG_G4_mature  (Golgi)

4526. PAS chr1-3 0153 M8 GLNG Golgi N linked glycosylation II sec Mnn2pB complex
   0.4 GDP-D-mannose + PAS_chr1-3_0153_M8_GNG_G3 => 0.4 GDP + PAS_chr1-3_0153_M8_GNG_G4  (Golgi)

4527. PAS chr1-3 0153 M8 GLNG Golgi N linked glycosylation II sec Mnn2pC complex
   0.4 GDP-D-mannose + PAS_chr1-3_0153_M8_GNG_G3 => 0.4 GDP + PAS_chr1-3_0153_M8_GNG_G4  (Golgi)

4528. PAS_chr1-3_0156_degradation_misfolding_c
   PAS_chr1-3_0156_misfolding => PAS_chr1-3_0156_subunit  (cytoplasm)

4529. r_PAS_chr1-3_0156_subunit_degradation
   347 H2O + 347 ATP + PAS_chr1-3_0156_subunit => 347 H+ + 347 Phosphate + 9 L-Glutamine + 17 L-Glutamate + 347 ADP + 5 L-Methionine + 20 L-Serine + 16 L-Alanine + 17 L-Aspartate + 14 Glycine + 8 L-Asparagine + 6 L-Arginine + 2 L-Tryptophan + 13 L-Phenylalanine + 25 L-Lysine + 8 L-Tyrosine + 27 L-Threonine + L-Cysteine + 31 L-Leucine + 2 L-Histidine + 20 L-Valine + 13 L-Proline + 14 L-Isoleucine  (cytoplasm)

4530. PAS chr1-3 0156 OG M1 M8 GLNG Golgi N linked glycosylation I sec Och1p complex
   GDP-D-mannose + PAS_chr1-3_0156_OG_M1_M8 => GDP + PAS_chr1-3_0156_OG_M1_M8_GNG_G1  (Golgi)

4531. PAS chr1-3 0156 OG M1 M8 GLNG Golgi N linked glycosylation II sec MPOLI complex
   1.8 GDP-D-mannose + PAS_chr1-3_0156_OG_M1_M8_GNG_G1 => 1.8 GDP + PAS_chr1-3_0156_OG_M1_M8_GNG_G2  (Golgi)

4532. PAS chr1-3 0156 OG M1 M8 GLNG Golgi N linked glycosylation III sec MPoLII complex
   6 GDP-D-mannose + PAS_chr1-3_0156_OG_M1_M8_GNG_G2 => 6 GDP + PAS_chr1-3_0156_OG_M1_M8_GNG_G3  (Golgi)

4533. PAS chr1-3 0156 OG M1 M8 GLNG Golgi N linked glycosylation II sec Mnn2pA complex
   0.2 GDP-D-mannose + PAS_chr1-3_0156_OG_M1_M8_GNG_G3 => 0.2 GDP + PAS_chr1-3_0156_OG_M1_M8_GNG_G4  (Golgi)

4534. PAS chr1-3 0156 OG M1 M8 GNG G4 GLOG Golgi O linked manosylation I sec KTR complex
   4 GDP-D-mannose + PAS_chr1-3_0156_OG_M1_M8_GNG_G4 => 4 GDP + PAS_chr1-3_0156_OG_M1_M8_GNG_G4_GOG_G1  (Golgi)

4535. PAS_chr1-3_0156_OG_M1_M8_GNG_G4_GOG_G1 Mature
   PAS_chr1-3_0156_OG_M1_M8_GNG_G4_GOG_G1 => PAS_chr1-3_0156_OG_M1_M8_GNG_G4_GOG_G1_mature  (Golgi)

4536. PAS chr1-3 0156 OG M1 M8 GLNG Golgi N linked glycosylation II sec Mnn2pB complex
   0.2 GDP-D-mannose + PAS_chr1-3_0156_OG_M1_M8_GNG_G3 => 0.2 GDP + PAS_chr1-3_0156_OG_M1_M8_GNG_G4  (Golgi)

4537. PAS chr1-3 0156 OG M1 M8 GLNG Golgi N linked glycosylation II sec Mnn2pC complex
   0.2 GDP-D-mannose + PAS_chr1-3_0156_OG_M1_M8_GNG_G3 => 0.2 GDP + PAS_chr1-3_0156_OG_M1_M8_GNG_G4  (Golgi)

4538. PAS_chr1-3_0185 folding into m
   PAS_chr1-3_0185_peptide => PAS_chr1-3_0185_folding  (mitochondrion)

4539. PAS_chr1-3_0185 Misfolding
   PAS_chr1-3_0185_folding => PAS_chr1-3_0185_misfolding  (mitochondrion)

4540. PAS_chr1-3_0185 Misfolding
   PAS_chr1-3_0185_misfolding => PAS_chr1-3_0185_subunit  (mitochondrion)

4541. PAS_chr1-3_0190 folding into m
   PAS_chr1-3_0190_peptide => PAS_chr1-3_0190_folding  (mitochondrion)

4542. PAS_chr1-3_0190 Misfolding
   PAS_chr1-3_0190_folding => PAS_chr1-3_0190_misfolding  (mitochondrion)

4543. PAS_chr1-3_0190 Misfolding
   PAS_chr1-3_0190_misfolding => PAS_chr1-3_0190_subunit  (mitochondrion)

4544. PAS_chr1-3_0194 folding into m
   PAS_chr1-3_0194_peptide => PAS_chr1-3_0194_folding  (mitochondrion)

4545. PAS_chr1-3_0194 Misfolding
   PAS_chr1-3_0194_folding => PAS_chr1-3_0194_misfolding  (mitochondrion)

4546. PAS_chr1-3_0194 Misfolding
   PAS_chr1-3_0194_misfolding => PAS_chr1-3_0194_subunit  (mitochondrion)

4547. PAS_chr1-3_0206 folding into vm
   PAS_chr1-3_0206_peptide => PAS_chr1-3_0206_folding  (vacuolar membrane)

4548. PAS_chr1-3_0206 Misfolding
   PAS_chr1-3_0206_folding => PAS_chr1-3_0206_misfolding  (vacuolar membrane)

4549. PAS_chr1-3_0206 Misfolding
   PAS_chr1-3_0206_misfolding => PAS_chr1-3_0206_subunit  (vacuolar membrane)

4550. PAS_chr1-3_0210 folding into m
   PAS_chr1-3_0210_peptide => PAS_chr1-3_0210_folding  (mitochondrion)

4551. PAS_chr1-3_0210 Misfolding
   PAS_chr1-3_0210_folding => PAS_chr1-3_0210_misfolding  (mitochondrion)

4552. PAS_chr1-3_0210 Misfolding
   PAS_chr1-3_0210_misfolding => PAS_chr1-3_0210_subunit  (mitochondrion)

4553. PAS_chr1-3_0212_degradation_misfolding_c
   PAS_chr1-3_0212_misfolding => PAS_chr1-3_0212_subunit  (cytoplasm)

4554. r_PAS_chr1-3_0212_subunit_degradation
   608 H2O + 608 ATP + PAS_chr1-3_0212_subunit => 608 H+ + 608 Phosphate + 21 L-Glutamine + 24 L-Glutamate + 608 ADP + 13 L-Methionine + 27 L-Serine + 28 L-Alanine + 28 L-Aspartate + 21 Glycine + 18 L-Asparagine + 21 L-Arginine + 9 L-Tryptophan + 21 L-Phenylalanine + 28 L-Lysine + 19 L-Tyrosine + 34 L-Threonine + 6 L-Cysteine + 43 L-Leucine + 16 L-Histidine + 37 L-Valine + 26 L-Proline + 29 L-Isoleucine  (cytoplasm)

4555. PAS chr1-3 0212 OG M1 GLOG Golgi O linked manosylation I sec KTR complex
   2 GDP-D-mannose + PAS_chr1-3_0212_OG_M1 => 2 GDP + PAS_chr1-3_0212_OG_M1_GOG_G1  (Golgi)

4556. PAS_chr1-3_0212_OG_M1_GOG_G1 Mature
   PAS_chr1-3_0212_OG_M1_GOG_G1 => PAS_chr1-3_0212_OG_M1_GOG_G1_mature  (Golgi)

4557. PAS chr1-3 0218 ERAD misfold sec Kar2p complex
   9 ATP + 9 H2O + PAS_chr1-3_0218 => 9 ADP + 9 Phosphate + 9 H+ + PAS_chr1-3_0218_misf  (endoplasmic reticulum)

4558. PAS_chr1-3_0218_ERAD2B
   PAS_chr1-3_0218_misf => PAS_chr1-3_0218_misf_G1  (endoplasmic reticulum)

4559. PAS_chr1-3_0218_ER no real function3
   PAS_chr1-3_0218_misf_G1 => PAS_chr1-3_0218_misf_G2  (endoplasmic reticulum)

4560. PAS_chr1-3_0218_ER no real function4
   PAS_chr1-3_0218_misf_G2 => PAS_chr1-3_0218_misf_G3  (endoplasmic reticulum)

4561. PAS chr1-3 0218 GPImisfoldII
   PAS_chr1-3_0218_misf_G3 => PAS_chr1-3_0218_misf_G4  (endoplasmic reticulum)

4562. PAS chr1-3 0218 sec Ubc6p Ubc7p Hrd1p Hrd3p Der1p complex
   PAS_chr1-3_0218_misf_G4 => PAS_chr1-3_0218_misf_G5  (endoplasmic reticulum)

4563. PAS_chr1-3_0218_ERADM2_sec_Ubc6p_Ubc7p_Doa10p_complex
   PAS_chr1-3_0218_misf_G4 => PAS_chr1-3_0218_misf_G5  (endoplasmic reticulum)

4564. PAS_chr1-3_0218_cycle_accumulation
   PAS_chr1-3_0218_misf => PAS_chr1-3_0218_misf2  (endoplasmic reticulum)

4565. PAS chr1-3 0218 cycle accumulation sec acc kar2p complex
   90 ATP + 90 H2O + PAS_chr1-3_0218_misf2 => 90 ADP + 90 Phosphate + 90 H+ + PAS_chr1-3_0218_misfolding_acc  (endoplasmic reticulum)

4566. PAS chr1-3 0218 ERAD sec Dsk2p Rad23p Uba1p complex
   PAS_chr1-3_0218_misf_G6 => PAS_chr1-3_0218_misfolding  (cytoplasm)

4567. PAS_chr1-3_0218_degradation_misfolding_c
   PAS_chr1-3_0218_misfolding => PAS_chr1-3_0218_subunit  (cytoplasm)

4568. r_PAS_chr1-3_0218_subunit_degradation
   447 H2O + 447 ATP + PAS_chr1-3_0218_subunit => 447 H+ + 447 Phosphate + 9 L-Glutamine + 14 L-Glutamate + 447 ADP + 9 L-Methionine + 29 L-Serine + 17 L-Alanine + 28 L-Aspartate + 15 Glycine + 17 L-Asparagine + 17 L-Arginine + 7 L-Tryptophan + 18 L-Phenylalanine + 24 L-Lysine + 16 L-Tyrosine + 14 L-Threonine + 3 L-Cysteine + 29 L-Leucine + 8 L-Histidine + 17 L-Valine + 18 L-Proline + 36 L-Isoleucine  (cytoplasm)

4569. PAS_chr1-3_0218_COPII_TransM_ERGL1B_sec_Sec12p_Sar1p_Sec23p_Sec24p_Bet1p_Bos1p_complex Pre budding complex forming for soluble proteins
   H2O + GTP + PAS_chr1-3_0218 => Phosphate + H+ + GDP + PAS_chr1-3_0218_COP_coated  (endoplasmic reticulum)

4570. PAS_chr1-3_0218_COPII_TransM_ERGL1B_sec_Sec12p_Sar1p_Shl23p_Lst1p_Bet1p_Bos1p_complex Pre budding complex forming for soluble proteins
   H2O + GTP + PAS_chr1-3_0218 => Phosphate + H+ + GDP + PAS_chr1-3_0218_COP_coated  (endoplasmic reticulum)

4571. PAS_chr1-3_0218 Mature
   PAS_chr1-3_0218 => PAS_chr1-3_0218_mature  (Golgi)

4572. PAS_chr1-3_0220 folding into m
   PAS_chr1-3_0220_peptide => PAS_chr1-3_0220_folding  (mitochondrion)

4573. PAS_chr1-3_0220 Misfolding
   PAS_chr1-3_0220_folding => PAS_chr1-3_0220_misfolding  (mitochondrion)

4574. PAS_chr1-3_0220 Misfolding
   PAS_chr1-3_0220_misfolding => PAS_chr1-3_0220_subunit  (mitochondrion)

4575. PAS_chr1-3_0225_degradation_misfolding_c
   PAS_chr1-3_0225_misfolding => PAS_chr1-3_0225_subunit  (cytoplasm)

4576. r_PAS_chr1-3_0225_subunit_degradation
   2250 H2O + 2250 ATP + PAS_chr1-3_0225_subunit => 2250 H+ + 2250 Phosphate + 65 L-Glutamine + 87 L-Glutamate + 2250 ADP + 32 L-Methionine + 134 L-Serine + 81 L-Alanine + 68 L-Aspartate + 85 Glycine + 80 L-Asparagine + 85 L-Arginine + 36 L-Tryptophan + 126 L-Phenylalanine + 77 L-Lysine + 87 L-Tyrosine + 94 L-Threonine + 29 L-Cysteine + 203 L-Leucine + 39 L-Histidine + 104 L-Valine + 70 L-Proline + 150 L-Isoleucine  (cytoplasm)

4577. PAS chr1-3 0225 OG M1 M8 GLNG Golgi N linked glycosylation I sec Och1p complex
   GDP-D-mannose + PAS_chr1-3_0225_OG_M1_M8 => GDP + PAS_chr1-3_0225_OG_M1_M8_GNG_G1  (Golgi)

4578. PAS chr1-3 0225 OG M1 M8 GLNG Golgi N linked glycosylation II sec MPOLI complex
   1.8 GDP-D-mannose + PAS_chr1-3_0225_OG_M1_M8_GNG_G1 => 1.8 GDP + PAS_chr1-3_0225_OG_M1_M8_GNG_G2  (Golgi)

4579. PAS chr1-3 0225 OG M1 M8 GLNG Golgi N linked glycosylation III sec MPoLII complex
   6 GDP-D-mannose + PAS_chr1-3_0225_OG_M1_M8_GNG_G2 => 6 GDP + PAS_chr1-3_0225_OG_M1_M8_GNG_G3  (Golgi)

4580. PAS chr1-3 0225 OG M1 M8 GLNG Golgi N linked glycosylation II sec Mnn2pA complex
   0.2 GDP-D-mannose + PAS_chr1-3_0225_OG_M1_M8_GNG_G3 => 0.2 GDP + PAS_chr1-3_0225_OG_M1_M8_GNG_G4  (Golgi)

4581. PAS chr1-3 0225 OG M1 M8 GNG G4 GLOG Golgi O linked manosylation I sec KTR complex
   2 GDP-D-mannose + PAS_chr1-3_0225_OG_M1_M8_GNG_G4 => 2 GDP + PAS_chr1-3_0225_OG_M1_M8_GNG_G4_GOG_G1  (Golgi)

4582. PAS_chr1-3_0225_OG_M1_M8_GNG_G4_GOG_G1 Mature
   PAS_chr1-3_0225_OG_M1_M8_GNG_G4_GOG_G1 => PAS_chr1-3_0225_OG_M1_M8_GNG_G4_GOG_G1_mature  (Golgi)

4583. PAS chr1-3 0225 OG M1 M8 GLNG Golgi N linked glycosylation II sec Mnn2pB complex
   0.2 GDP-D-mannose + PAS_chr1-3_0225_OG_M1_M8_GNG_G3 => 0.2 GDP + PAS_chr1-3_0225_OG_M1_M8_GNG_G4  (Golgi)

4584. PAS chr1-3 0225 OG M1 M8 GLNG Golgi N linked glycosylation II sec Mnn2pC complex
   0.2 GDP-D-mannose + PAS_chr1-3_0225_OG_M1_M8_GNG_G3 => 0.2 GDP + PAS_chr1-3_0225_OG_M1_M8_GNG_G4  (Golgi)

4585. PAS_chr1-3_0226_degradation_misfolding_c
   PAS_chr1-3_0226_misfolding => PAS_chr1-3_0226_subunit  (cytoplasm)

4586. r_PAS_chr1-3_0226_subunit_degradation
   674 H2O + 674 ATP + PAS_chr1-3_0226_subunit => 674 H+ + 674 Phosphate + 13 L-Glutamine + 28 L-Glutamate + 674 ADP + 12 L-Methionine + 73 L-Serine + 46 L-Alanine + 45 L-Aspartate + 42 Glycine + 26 L-Asparagine + 7 L-Arginine + 5 L-Tryptophan + 22 L-Phenylalanine + 20 L-Lysine + 27 L-Tyrosine + 38 L-Threonine + 14 L-Cysteine + 29 L-Leucine + L-Histidine + 34 L-Valine + 14 L-Proline + 24 L-Isoleucine  (cytoplasm)

4587. PAS chr1-3 0226 GPI G6 M8 GLNG Golgi N linked glycosylation I sec Och1p complex
   GDP-D-mannose + PAS_chr1-3_0226_GPI_G6_M8 => GDP + PAS_chr1-3_0226_GPI_G6_M8_GNG_G1  (Golgi)

4588. PAS chr1-3 0226 GPI G6 M8 GLNG Golgi N linked glycosylation II sec MPOLI complex
   1.8 GDP-D-mannose + PAS_chr1-3_0226_GPI_G6_M8_GNG_G1 => 1.8 GDP + PAS_chr1-3_0226_GPI_G6_M8_GNG_G2  (Golgi)

4589. PAS chr1-3 0226 GPI G6 M8 GLNG Golgi N linked glycosylation III sec MPoLII complex
   6 GDP-D-mannose + PAS_chr1-3_0226_GPI_G6_M8_GNG_G2 => 6 GDP + PAS_chr1-3_0226_GPI_G6_M8_GNG_G3  (Golgi)

4590. PAS chr1-3 0226 GPI G6 M8 GLNG Golgi N linked glycosylation II sec Mnn2pA complex
   0.2 GDP-D-mannose + PAS_chr1-3_0226_GPI_G6_M8_GNG_G3 => 0.2 GDP + PAS_chr1-3_0226_GPI_G6_M8_GNG_G4  (Golgi)

4591. PAS_chr1-3_0226_GPI_G6_M8_GNG_G4 Mature
   PAS_chr1-3_0226_GPI_G6_M8_GNG_G4 => PAS_chr1-3_0226_GPI_G6_M8_GNG_G4_mature  (Golgi)

4592. PAS chr1-3 0226 GPI G6 M8 GLNG Golgi N linked glycosylation II sec Mnn2pB complex
   0.2 GDP-D-mannose + PAS_chr1-3_0226_GPI_G6_M8_GNG_G3 => 0.2 GDP + PAS_chr1-3_0226_GPI_G6_M8_GNG_G4  (Golgi)

4593. PAS chr1-3 0226 GPI G6 M8 GLNG Golgi N linked glycosylation II sec Mnn2pC complex
   0.2 GDP-D-mannose + PAS_chr1-3_0226_GPI_G6_M8_GNG_G3 => 0.2 GDP + PAS_chr1-3_0226_GPI_G6_M8_GNG_G4  (Golgi)

4594. PAS chr1-3 0235 ERAD misfold sec Kar2p complex
   10 ATP + 10 H2O + PAS_chr1-3_0235 => 10 ADP + 10 Phosphate + 10 H+ + PAS_chr1-3_0235_misf  (endoplasmic reticulum)

4595. PAS_chr1-3_0235_ERAD2B
   PAS_chr1-3_0235_misf => PAS_chr1-3_0235_misf_G1  (endoplasmic reticulum)

4596. PAS_chr1-3_0235_ER no real function3
   PAS_chr1-3_0235_misf_G1 => PAS_chr1-3_0235_misf_G2  (endoplasmic reticulum)

4597. PAS_chr1-3_0235_ER no real function4
   PAS_chr1-3_0235_misf_G2 => PAS_chr1-3_0235_misf_G3  (endoplasmic reticulum)

4598. PAS chr1-3 0235 GPImisfoldII
   PAS_chr1-3_0235_misf_G3 => PAS_chr1-3_0235_misf_G4  (endoplasmic reticulum)

4599. PAS_chr1-3_0235_Survaliancecplx formation of misfoled protein_Yos9p_Hrd3p_Hrd1p_Usa1p_Der1p
   PAS_chr1-3_0235_misf_G4 => PAS_chr1-3_0235_misf_G5  (endoplasmic reticulum)

4600. PAS_chr1-3_0235_cycle_accumulation
   PAS_chr1-3_0235_misf => PAS_chr1-3_0235_misf2  (endoplasmic reticulum)

4601. PAS chr1-3 0235 cycle accumulation sec acc kar2p complex
   100 ATP + 100 H2O + PAS_chr1-3_0235_misf2 => 100 ADP + 100 Phosphate + 100 H+ + PAS_chr1-3_0235_misfolding_acc  (endoplasmic reticulum)

4602. PAS chr1-3 0235 ERAD sec Dsk2p Rad23p Uba1p complex
   PAS_chr1-3_0235_misf_G6 => PAS_chr1-3_0235_misfolding  (cytoplasm)

4603. PAS_chr1-3_0235_degradation_misfolding_c
   PAS_chr1-3_0235_misfolding => PAS_chr1-3_0235_subunit  (cytoplasm)

4604. r_PAS_chr1-3_0235_subunit_degradation
   494 H2O + 494 ATP + PAS_chr1-3_0235_subunit => 494 H+ + 494 Phosphate + 11 L-Glutamine + 23 L-Glutamate + 494 ADP + 6 L-Methionine + 33 L-Serine + 13 L-Alanine + 22 L-Aspartate + 15 Glycine + 24 L-Asparagine + 21 L-Arginine + L-Tryptophan + 20 L-Phenylalanine + 19 L-Lysine + 22 L-Tyrosine + 28 L-Threonine + 5 L-Cysteine + 41 L-Leucine + 9 L-Histidine + 28 L-Valine + 15 L-Proline + 25 L-Isoleucine  (cytoplasm)

4605. PAS_chr1-3_0235_s_COPII_normal_ERGL1A_sec_Sec12p_Sar1p_Sec23p_Sec24p_Erv29p_Bet1p_Bos1p_complex Pre budding complex forming for soluble proteins
   H2O + GTP + PAS_chr1-3_0235 => Phosphate + H+ + GDP + PAS_chr1-3_0235_COP_coated  (endoplasmic reticulum)

4606. PAS_chr1-3_0235_s_COPII_normal_ERGL1A_sec_Sec12p_Sar1p_Shl23p_Lst1p_Erv29p_Bet1p_Bos1p_complex Pre budding complex forming for soluble proteins
   H2O + GTP + PAS_chr1-3_0235 => Phosphate + H+ + GDP + PAS_chr1-3_0235_COP_coated  (endoplasmic reticulum)

4607. PAS_chr1-3_0235 Mature
   PAS_chr1-3_0235 => PAS_chr1-3_0235_mature  (Golgi)

4608. PAS_chr1-3_0235_mature_GLER3_final demand
   PAS_chr1-3_0235_mature => PAS_chr1-3_0235_folding  (endoplasmic reticulum)

4609. PAS_chr1-3_0238 folding into m
   PAS_chr1-3_0238_peptide => PAS_chr1-3_0238_folding  (mitochondrion)

4610. PAS_chr1-3_0238 Misfolding
   PAS_chr1-3_0238_folding => PAS_chr1-3_0238_misfolding  (mitochondrion)

4611. PAS_chr1-3_0238 Misfolding
   PAS_chr1-3_0238_misfolding => PAS_chr1-3_0238_subunit  (mitochondrion)

4612. PAS_chr1-3_0244 folding into m
   PAS_chr1-3_0244_peptide => PAS_chr1-3_0244_folding  (mitochondrion)

4613. PAS_chr1-3_0244 Misfolding
   PAS_chr1-3_0244_folding => PAS_chr1-3_0244_misfolding  (mitochondrion)

4614. PAS_chr1-3_0244 Misfolding
   PAS_chr1-3_0244_misfolding => PAS_chr1-3_0244_subunit  (mitochondrion)

4615. PAS chr1-3 0248 ERAD misfold sec Kar2p complex
   6 ATP + 6 H2O + PAS_chr1-3_0248 => 6 ADP + 6 Phosphate + 6 H+ + PAS_chr1-3_0248_misf  (endoplasmic reticulum)

4616. PAS_chr1-3_0248_ERAD2B
   PAS_chr1-3_0248_misf => PAS_chr1-3_0248_misf_G1  (endoplasmic reticulum)

4617. PAS_chr1-3_0248_ER no real function3
   PAS_chr1-3_0248_misf_G1 => PAS_chr1-3_0248_misf_G2  (endoplasmic reticulum)

4618. PAS_chr1-3_0248_ER no real function4
   PAS_chr1-3_0248_misf_G2 => PAS_chr1-3_0248_misf_G3  (endoplasmic reticulum)

4619. PAS chr1-3 0248 GPImisfoldII
   PAS_chr1-3_0248_misf_G3 => PAS_chr1-3_0248_misf_G4  (endoplasmic reticulum)

4620. PAS chr1-3 0248 sec Ubc6p Ubc7p Hrd1p Hrd3p Der1p complex
   PAS_chr1-3_0248_misf_G4 => PAS_chr1-3_0248_misf_G5  (endoplasmic reticulum)

4621. PAS_chr1-3_0248_ERADM2_sec_Ubc6p_Ubc7p_Doa10p_complex
   PAS_chr1-3_0248_misf_G4 => PAS_chr1-3_0248_misf_G5  (endoplasmic reticulum)

4622. PAS_chr1-3_0248_cycle_accumulation
   PAS_chr1-3_0248_misf => PAS_chr1-3_0248_misf2  (endoplasmic reticulum)

4623. PAS chr1-3 0248 cycle accumulation sec acc kar2p complex
   60 ATP + 60 H2O + PAS_chr1-3_0248_misf2 => 60 ADP + 60 Phosphate + 60 H+ + PAS_chr1-3_0248_misfolding_acc  (endoplasmic reticulum)

4624. PAS chr1-3 0248 ERAD sec Dsk2p Rad23p Uba1p complex
   PAS_chr1-3_0248_misf_G6 => PAS_chr1-3_0248_misfolding  (cytoplasm)

4625. PAS_chr1-3_0248_degradation_misfolding_c
   PAS_chr1-3_0248_misfolding => PAS_chr1-3_0248_subunit  (cytoplasm)

4626. r_PAS_chr1-3_0248_subunit_degradation
   301 H2O + 301 ATP + PAS_chr1-3_0248_subunit => 301 H+ + 301 Phosphate + 11 L-Glutamine + 14 L-Glutamate + 301 ADP + L-Methionine + 26 L-Serine + 14 L-Alanine + 8 L-Aspartate + 18 Glycine + 5 L-Asparagine + 7 L-Arginine + 2 L-Tryptophan + 14 L-Phenylalanine + 17 L-Lysine + 6 L-Tyrosine + 11 L-Threonine + L-Cysteine + 26 L-Leucine + 2 L-Histidine + 18 L-Valine + 10 L-Proline + 22 L-Isoleucine  (cytoplasm)

4627. PAS_chr1-3_0248_COPII_TransM_ERGL1B_sec_Sec12p_Sar1p_Sec23p_Sec24p_Bet1p_Bos1p_complex Pre budding complex forming for soluble proteins
   H2O + GTP + PAS_chr1-3_0248 => Phosphate + H+ + GDP + PAS_chr1-3_0248_COP_coated  (endoplasmic reticulum)

4628. PAS_chr1-3_0248_COPII_TransM_ERGL1B_sec_Sec12p_Sar1p_Shl23p_Lst1p_Bet1p_Bos1p_complex Pre budding complex forming for soluble proteins
   H2O + GTP + PAS_chr1-3_0248 => Phosphate + H+ + GDP + PAS_chr1-3_0248_COP_coated  (endoplasmic reticulum)

4629. PAS_chr1-3_0248 Mature
   PAS_chr1-3_0248 => PAS_chr1-3_0248_mature  (Golgi)